Eicosanoid metabolism in Homo sapiens
Subsystem of blankName (saracardoso/Metabolic_Models), a genome-scale metabolic model of Homo sapiens. It holds 30 reactions and 32 genes.

- arachidonate + O2 => 12(R)-HPETE in the cytosol. MAR08545 (EC 1.13.11.-), encoded by ALOX12B.
- (13E)-11alpha-hydroxy-9,15-dioxoprost-13-enoate + H+ + NADPH <=> NADP+ + prostaglandin E1 in the cytosol. MAR08546, encoded by DHRS4 or CBR1 or CBR3.
- H2O + leukotriene C4 => glycine + leukotriene F4 in the cytosol. MAR08547, no gene assigned. Closed in the default model.
- H2O + LTD4 <=> glycine + leukotriene E4 in the cytosol. MAR08552, no gene assigned.
- H2O + leukotriene F4 <=> glutamate + leukotriene E4 in the cytosol. MAR08549, no gene assigned.
- GSH + leukotriene A4 => leukotriene C4 in the endoplasmic reticulum. MAR08550 (EC 4.4.1.20), encoded by LTC4S. Closed in the default model.
- H2O + leukotriene C4 => glutamate + LTD4 in the endoplasmic reticulum. MAR08548 (EC 2.3.2.2), encoded by GGT5 or GGT1 or GGTLC2 or GGT7 or GGT2P or GGTLC1 or GGT6. Closed in the default model.
- arachidonate + H+ + NADPH + O2 => 12-hydroxy-arachidonate + H2O + NADP+ in the endoplasmic reticulum. MAR08554 (EC 1.14.14.1), encoded by CYP2F1.
- arachidonate + H+ + NADPH + O2 => 18-hydroxy-arachidonate + H2O + NADP+ in the endoplasmic reticulum. MAR08555 (EC 1.14.14.1), encoded by CYP4F8.
- arachidonate + H+ + NADPH + O2 => 10-HETE + H2O + NADP+ in the endoplasmic reticulum. MAR08556 (EC 1.14.14.1), encoded by CYP4F12.
- arachidonate + H+ + NADPH + 2 O2 => H2O + NADP+ + prostaglandin H2 in the cytosol. MAR08557 (EC 1.14.99.1), encoded by PTGS2 or PTGS1. Closed in the default model.
- arachidonate + H+ + NADPH + 2 O2 => H2O + NADP+ + prostaglandin H2 in the endoplasmic reticulum. MAR08558 (EC 1.14.99.1), encoded by PTGS2 or PTGS1. Closed in the default model.
- prostaglandin D2 => prostaglandin H2 in the endoplasmic reticulum. MAR08559 (EC 5.3.99.2), encoded by PTGDS or HPGDS. Closed in the default model.
- prostaglandin E2 => prostaglandin H2 in the endoplasmic reticulum. MAR08560 (EC 5.3.99.3), encoded by PTGES3 or PTGES2 or PTGES. Closed in the default model.
- 20-OH-LTB4 + O2 => 20-COOH-LTB4 + H+ + H2O in the endoplasmic reticulum. MAR08561, no gene assigned. Closed in the default model.
- 20-OH-LTB4 + NADPH + 1.5 O2 => 20-COOH-LTB4 + 2 H2O + NADP+ in the endoplasmic reticulum. Cytochrome P450 Leukotriene B4, no gene assigned. PMID 11160764, 2172735, 3001504. Closed in the default model.
- prostaglandin E2 => H2O + prostaglandin A2 in the mitochondria. RE2078M, no gene assigned. PMID 10200320, 234423. Closed in the default model.
- 6,7-dihydro-5-oxo-12-epi-LTB4 + ATP + CoA <=> 5-oxo-12(R)-hydroxy-eicosa-(8E,10E,14Z)-trienoyl-CoA + AMP + PPi in the mitochondria. Long-Chain-Fatty-Acid- Coenzyme A Ligase (EC 6.2.1.3), encoded by ACSL4 or ACSL3 or ACSL1 or ACSL6 or ACSL5. PMID 9784915.
- 6,7-dihydro-5-oxo-12-epi-LTB4 + ATP + CoA <=> 5-oxo-12(R)-hydroxy-eicosa-(8E,10E,14Z)-trienoyl-CoA + AMP + PPi in the endoplasmic reticulum. Long-Chain-Fatty-Acid- Coenzyme A Ligase (EC 6.2.1.3), encoded by ACSL4 or ACSL3 or SLC27A2 or ACSL1 or ACSL6 or ACSL5. PMID 9784915.
- 6,7-dihydro-5-oxo-12-epi-LTB4 + ATP + CoA => 5-oxo-12(R)-hydroxy-eicosa-(8E,10E,14Z)-trienoyl-CoA + AMP + PPi in the peroxisome. Long-Chain-Fatty-Acid- Coenzyme A Ligase (EC 6.2.1.3), encoded by ACSL4 or ACSL3 or SLC27A2 or ACSL1 or ACSL6 or ACSL5. PMID 9784915. Closed in the default model.
- prostaglandin J2 => delta-12-prostaglandin J2 in the endoplasmic reticulum. RE3421R, no gene assigned. PMID 11786541, 8521498. Closed in the default model.
- 10,11-dihydro-12-epi-LTB4 + H+ + NADPH + O2 => 20-OH-10,11-dihydro-LTB4 + H2O + NADP+ in the cytosol. Leukotriene-B4 20-Monooxygenase (EC 1.14.13.30), no gene assigned. PMID 8244977, 9862787.
- H+ + NADPH + O2 + 10,11-dihydro-12-epi-LTB4 => 20-OH-10,11-dihydro-LTB4 + H2O + NADP+ in the endoplasmic reticulum. Leukotriene-B4 20-Monooxygenase (EC 1.14.13.30), encoded by CYP4F22 or CYP4F2 or CYP4F3. PMID 8244977, 9862787. Closed in the default model.
- 10,11-dihydro-12-epi-LTB4 + ATP + CoA => 10,11-dihydro-LTB4-CoA + AMP + PPi in the mitochondria. Long-Chain-Fatty-Acid- Coenzyme A Ligase (EC 6.2.1.3), encoded by ACSL4 or ACSL3 or ACSL1 or ACSL6 or ACSL5. PMID 9784915. Closed in the default model.
- ATP + CoA + 10,11-dihydro-12-epi-LTB4 => 10,11-dihydro-LTB4-CoA + AMP + PPi in the endoplasmic reticulum. Long-Chain-Fatty-Acid- Coenzyme A Ligase (EC 6.2.1.3), encoded by ACSL4 or ACSL3 or SLC27A2 or ACSL1 or ACSL6 or ACSL5. PMID 9784915. Closed in the default model.
- 10,11-dihydro-12-epi-LTB4 + ATP + CoA => 10,11-dihydro-LTB4-CoA + AMP + PPi in the peroxisome. Long-Chain-Fatty-Acid- Coenzyme A Ligase (EC 6.2.1.3), encoded by ACSL4 or ACSL3 or SLC27A2 or ACSL1 or ACSL6 or ACSL5. PMID 9784915. Closed in the default model.
- 3 arachidonate + 5 H+ + 5 O2- => 3 12-peroxy-(5Z,8Z,10E,14Z)-eicosatetraenoate + 4 H2O in the cytosol. RE3452C, no gene assigned. PMID 2123555.
- 15(S)-HPETE => 15(S)-HEPE + H2O in the cytosol. RE3490C (EC 3.1.2.2), no gene assigned. PMID 11034610. Closed in the default model.
- NAD+ + prostaglandin F2alpha <=> H+ + NADH + 15-Keto-Prostaglandin F2A in the cytosol. Formation of 15-Keto-Prostaglandin F2A (EC 1.1.1.141, 1.1.1.196), encoded by HPGD. PMID 21962087.
- H2O + thromboxane A2 => thromboxane B2 in the cytosol. Formation of Thromboxane B2, no gene assigned. PMID 21962087. Closed in the default model.